One subsystem of The Consensus Genome-Scale Metabolic Model of Yeast (hongzhonglu/digital_cell_course), a genome-scale metabolic model of Saccharomyces cerevisiae S288C: 26 reactions.

1. 4-hydroxy-2-oxoglutarate transport
   4-hydroxy-2-oxoglutarate [cytoplasm] ⇌ 4-hydroxy-2-oxoglutarate [peroxisome]
   MetaNetX MNXR95001

2. acetylcarnitine transport
   O-acetylcarnitine [peroxisome] → O-acetylcarnitine [cytoplasm]
   MetaNetX MNXR95412

3. AKG transporter, peroxisome
   2-oxoglutarate [cytoplasm] ⇌ 2-oxoglutarate [peroxisome]
   MetaNetX MNXR95663

4. aspartate-glutamate transporter
   L-aspartate [cytoplasm] + L-glutamate [peroxisome] ⇌ L-aspartate [peroxisome] + L-glutamate [cytoplasm]
   MetaNetX MNXR96083

5. carnitine transport
   (R)-carnitine [cytoplasm] → (R)-carnitine [peroxisome]
   MetaNetX MNXR96906

6. carnitine-acetylcarnitine carrier
   (R)-carnitine [cytoplasm] + O-acetylcarnitine [peroxisome] → (R)-carnitine [peroxisome] + O-acetylcarnitine [cytoplasm]
   MetaNetX MNXR96898

7. CO2 transport
   carbon dioxide [cytoplasm] ⇌ carbon dioxide [peroxisome]
   MetaNetX MNXR96810

8. coenzyme A transport
   coenzyme A [peroxisome] ⇌ coenzyme A [cytoplasm]
   MetaNetX MNXR96815

9. diphosphate transport
   diphosphate [cytoplasm] ⇌ diphosphate [peroxisome]
   MetaNetX MNXR103112

10. fatty acid transport
   octanoate [cytoplasm] ⇌ octanoate [peroxisome]
   MetaNetX MNXR99126

11. glyoxylate transport
   glyoxylate [cytoplasm] ⇌ glyoxylate [peroxisome]
   MetaNetX MNXR100306

12. H+ diffusion
   H+ [cytoplasm] ⇌ H+ [peroxisome]
   MetaNetX MNXR100765

13. L-erythro-4-hydroxyglutamate transport
   erythro-4-hydroxy-L-glutamic acid [cytoplasm] ⇌ erythro-4-hydroxy-L-glutamic acid [peroxisome]
   MetaNetX MNXR97841

14. NMN transport
   NMN [cytoplasm] ⇌ NMN [peroxisome]
   MetaNetX MNXR101972

15. O2 transport
   oxygen [cytoplasm] ⇌ oxygen [peroxisome]
   MetaNetX MNXR102090

16. oxidized thioredoxin transport
   TRX1 disulphide [cytoplasm] ⇌ TRX1 disulphide [peroxisome]
   MetaNetX MNXR104921

17. reduced thioredoxin transport
   TRX1 [cytoplasm] ⇌ TRX1 [peroxisome]

18. tyrosine transport
   L-tyrosine [cytoplasm] ⇌ L-tyrosine [peroxisome]
   MetaNetX MNXR105002

19. water diffusion
   H2O [cytoplasm] ⇌ H2O [peroxisome]
   MetaNetX MNXR98641

20. butyrate (n-C4:0) transport, cytoplasm-peroxisome
   butyrate [cytoplasm] ⇌ butyrate [peroxisome]

21. hexanoate (n-C6:0) transport, cytoplasm-peroxisome
   hexanoate [cytoplasm] ⇌ hexanoate [peroxisome]
   MetaNetX MNXR100750

22. 3-(4-hydroxyphenyl)pyruvate transport
   3-(4-hydroxyphenyl)pyruvate [cytoplasm] + H+ [cytoplasm] ⇌ 3-(4-hydroxyphenyl)pyruvate [peroxisome] + H+ [peroxisome]
   MetaNetX MNXR94845
   Note: added after Gapfilling (PR #185); seed:rxn09802; unknown transporter

23. propionate transport, cytosol
   propionate [peroxisome] ⇌ propionate [cytoplasm]
   Note: added for FA ester pathways (PR #190)

24. citrate/isocitrate antiport
   citrate [cytoplasm] + isocitrate [peroxisome] ⇌ citrate [peroxisome] + isocitrate [cytoplasm]
   MetaNetX MNXR96755

25. citrate/malate antiport
   (S)-malate [cytoplasm] + citrate [peroxisome] ⇌ (S)-malate [peroxisome] + citrate [cytoplasm]
   MetaNetX MNXR96753

26. malate/oxaloacetate shuttle
   (S)-malate [peroxisome] + oxaloacetate [cytoplasm] ⇌ (S)-malate [cytoplasm] + oxaloacetate [peroxisome]
   MetaNetX MNXR101346

Subsystem: Transport [c, p]